Starch and sucrose metabolism in Bacillus subtilis subsp. subtilis str. 168
Subsystem of iBsu1147 (felipeg210303/GEMcompare), a genome-scale metabolic model of Bacillus subtilis subsp. subtilis str. 168. It holds 6 reactions and 6 genes.
The model file names no subsystems; reactions are grouped by the subsystem or pathway that their identifiers have in BiGG, VMH, KEGG or MetaCyc, so a group may be only a fragment of its pathway.

reaction | equation | compartment | EC | gene rule | PMID
Beta-glucosidase (EC 3.2.1.21);6-phospho-beta-glucosidase (EC 3.2.1.86)|Beta-glucosidase (EC 3.2.1.21)(BSU03410);6-phospho-beta-glucosidase (EC 3.2.1.86)|Beta-glucosidase (EC 3.2.1.21)(BSU39260) | Cellobiose, extracellular + H2O, extracellular -> | extracellular space | 3.2.1.21, 3.2.1.86 | bglH or bglC or gmuD | -
Alpha-glucosidase (EC 3.2.1.20) | H2O + Maltose <-> 2 D-Glucose | cytosol | 3.2.1.20 | yugT | -
Alpha-glucosidase (EC 3.2.1.20) | H2O + Sucrose <-> D-Fructose + D-Glucose | cytosol | 3.2.1.20 | yugT | -
Maltose-6'-phosphate glucosidase (EC 3.2.1.122) | H2O + Maltose 6'-phosphate <-> D-Glucose 6-phosphate + D-Glucose | cytosol | 3.2.1.122 | malA | -
Maltose phosphorylase (EC 2.4.1.8) | H+ + Maltose + Orthophosphate <-> beta-D-Glucose 1-phosphate + D-Glucose | cytosol | 2.4.1.8 | mdxK | -
Maltose phosphorylase (EC 2.4.1.8) | H+ + Orthophosphate + alpha,alpha-Trehalose <-> beta-D-Glucose 1-phosphate + D-Glucose | cytosol | 2.4.1.8 | mdxK | -